Cardiolipin Biosynthesis CL(22:5(7Z,10Z,13Z,16Z,19Z)/20:2(11Z,14Z)/14:0/14:0) (SMP0247549)

Organism: Homo sapiens
Category: Metabolite Pathway / Metabolic

Summary:
Cardiolipin (CL) is an important component of the inner mitochondrial membrane where it constitutes about 20% of the total lipid composition. It is essential for the optimal function of numerous enzymes that are involved in mitochondrial energy metabolism (Wikipedia). Cardiolipin biosynthesis occurs mainly in the mitochondria, but there also exists an alternative synthesis route for CDP-diacylglycerol that takes place in the endoplasmic reticulum. This second route may supplement this pathway. All membrane-localized enzymes are coloured dark green in the image. First, dihydroxyacetone phosphate (or glycerone phosphate) from glycolysis is used by the cytosolic enzyme glycerol-3-phosphate dehydrogenase [NAD(+)] to synthesize sn-glycerol 3-phosphate. Second, the mitochondrial outer membrane enzyme glycerol-3-phosphate acyltransferase esterifies an acyl-group to the sn-1 position of sn-glycerol 3-phosphate to form 1-acyl-sn-glycerol 3-phosphate (lysophosphatidic acid or LPA). Third, the enzyme 1-acyl-sn-glycerol-3-phosphate acyltransferase converts LPA into phosphatidic acid (PA or 1,2-diacyl-sn-glycerol 3-phosphate) by esterifying an acyl-group to the sn-2 position of the glycerol backbone. PA is then transferred to the inner mitochondrial membrane to continue cardiolipin synthesis. Fourth, magnesium-dependent phosphatidate cytidylyltransferase catalyzes the conversion of PA into CDP-diacylglycerol. Fifth, CDP-diacylglycerol--glycerol-3-phosphate 3-phosphatidyltransferase synthesizes phosphatidylglycerophosphate (PGP). Sixth, phosphatidylglycerophosphatase and protein-tyrosine phosphatase dephosphorylates PGP to form phosphatidylglycerol (PG). Last, cardiolipin synthase catalyzes the synthesis of cardiolipin by transferring a phosphatidyl group from a second CDP-diacylglycerol to PG. It requires a divalent metal cation cofactor.

Proteins:
Glycerol-3-phosphate dehydrogenase [NAD(+)], cytoplasmic (GPD1, P21695); 1-Acyl-sn-glycerol-3-phosphate acyltransferase epsilon (AGPAT5, Q9NUQ2); Phosphatidate cytidylyltransferase 2 (CDS2, O95674); CDP-diacylglycerol--glycerol-3-phosphate 3-phosphatidyltransferase, mitochondrial (PGS1, Q32NB8); Phosphatidylglycerophosphatase and protein-tyrosine phosphatase 1 (PTPMT1, Q8WUK0); Cardiolipin synthase (CRLS1, Q9UJA2); Glycerol-3-phosphate acyltransferase

Genes in the diagram:
GPAM

Metabolites:
CDP-DG(14:0/14:0); Clupanodonoyl-CoA; Coenzyme A; Cytidine monophosphate; Cytidine triphosphate; Dihydroxyacetone phosphate; Eicosadienoyl-CoA; Glycerol 3-phosphate; Hydrogen Ion; LysoPA(22:5(7Z,10Z,13Z,16Z,19Z)/0:0); NAD; NADH; PA(22:5(7Z,10Z,13Z,16Z,19Z)/20:2(11Z,14Z)); PG(16:0/16:0); Phosphate; Pyrophosphate; Water

Reactions among these elements:
1. Dihydroxyacetone phosphate + NADH => Glycerol 3-phosphate + NAD; enzyme: Glycerol-3-phosphate dehydrogenase [NAD(+)], cytoplasmic (GPD1)
2. Clupanodonoyl-CoA + Glycerol 3-phosphate => Coenzyme A + LysoPA(22:5(7Z,10Z,13Z,16Z,19Z)/0:0); enzyme: Glycerol-3-phosphate acyltransferase (GPAM)

References:
PMID 16678169, PMID 21173190, PMID 22409430, PMID 18238778, PMID 24549054, PMID 7772607, PMID 14702039, PMID 17974005